TBepi4208_SEED_model (celawson87/reverseEcology), a genome-scale metabolic model of an organism or community that the file does not name: subsystems with one or two reactions
The model file names no subsystems; reactions are grouped by the subsystem or pathway that their identifiers have in BiGG, VMH, KEGG or MetaCyc, so a group may be only a fragment of its pathway.

Pentose and glucuronate interconversions
1. ATP:D-xylulose 5-phosphotransferase, EC 2.7.1.17
   ATP + D-Lyxulose ⇌ D-Xylulose5-phosphate + ADP  (cytosol_0)
   Genes: TBepi4208_CDS_119
2. UDPglucose:NAD+ oxidoreductase, EC 1.1.1.22
   H2O + UDP-glucose + 2 NAD ⇌ 3 H+ + 2 NADH + UDPglucuronate  (cytosol_0)
   Genes: TBepi4208_CDS_756

Phenylalanine metabolism
1. L-Phenylalanine carboxy-lyase, EC 4.1.1.53
   H+ + L-Phenylalanine → Phenethylamine + CO2  (cytosol_0)
   Genes: TBepi4208_CDS_500
2. L-Phenylalanine:2-oxoglutarate aminotransferase, EC 2.6.1.58
   L-Phenylalanine + 2-Oxoglutarate ⇌ Phenylpyruvate + L-Glutamate  (cytosol_0)
   Genes: TBepi4208_CDS_507 and unknown gene

pentose phosphate pathway (oxidative branch) I
1. D-Glucose-6-phosphate:NADP+ 1-oxoreductase, EC 1.1.1.49
   NADP + D-glucose-6-phosphate ⇌ H+ + 6-phospho-D-glucono-1-5-lactone + NADPH  (cytosol_0)
   Genes: TBepi4208_CDS_852

Methane metabolism
1. ATP:D-fructose-6-phosphate 1-phosphotransferase, EC 2.7.1.11
   ATP + D-fructose-6-phosphate ⇌ ADP + D-fructose-1,6-bisphosphate  (cytosol_0)
   Genes: TBepi4208_CDS_120
2. D-Fructose-1,6-bisphosphate D-glyceraldehyde-3-phosphate-lyase, EC 4.1.2.13
   D-fructose-1,6-bisphosphate ⇌ Glyceraldehyde3-phosphate + Glycerone-phosphate  (cytosol_0)
   Genes: TBepi4208_CDS_370

Galactose metabolism
1. Galactitol-1-phosphate:NAD oxidoreductase, EC 1.1.1.251
   Galactitol 1-phosphate + NAD ⇌ H+ + D-Tagatose 6-phosphate + NADH  (cytosol_0)
   Genes: TBepi4208_CDS_381
2. ATP:D-tagatose-6-phosphate 1-phosphotransferase, EC 2.7.1.145
   ATP + D-Tagatose 6-phosphate ⇌ ADP + D-Tagatose 1,6-biphosphate  (cytosol_0)
   Genes: TBepi4208_CDS_120

D-Glutamine and D-glutamate metabolism
1. UDP-N-acetylmuramate:L-alanine ligase (ADP-forming), EC 6.3.2.8
   UDP-MurNAc + ATP + L-Alanine → UDP-N-acetylmuramoyl-L-alanine + H+ + Phosphate + ADP  (cytosol_0)
   Genes: TBepi4208_CDS_567
2. UDP-N-acetylmuramoyl-L-alanine:D-glutamate ligase(ADP-forming), EC 6.3.2.9
   UDP-N-acetylmuramoyl-L-alanine + D-Glutamate + ATP → H+ + Phosphate + UDP-N-acetylmuramoyl-L-alanyl-D-glutamate + ADP  (cytosol_0)
   Genes: TBepi4208_CDS_570

superpathway of chorismate metabolism
1. GTP 7,8-8,9-dihydrolase, EC 3.5.4.16
   H2O + GTP → H+ + 7,8-Dihydroneopterin 3'-triphosphate + Formate  (cytosol_0)
   Genes: TBepi4208_CDS_620

D-Alanine metabolism
1. L-Alanine racemase, EC 5.1.1.1
   L-Alanine ⇌ D-Alanine  (cytosol_0)
   Genes: TBepi4208_CDS_224
2. D-AlanineD-Alanine ligase (ADP-forming), EC 6.3.2.4
   ATP + 2 D-Alanine → H+ + Phosphate + Ala-Ala + ADP  (cytosol_0)
   Genes: TBepi4208_CDS_168

Riboflavin metabolism
1. ATP:riboflavin 5'-phosphotransferase, EC 2.7.1.26
   ATP + Riboflavin ⇌ FMN + ADP  (cytosol_0)
   Genes: TBepi4208_CDS_974 and TBepi4208_CDS_974
2. ATP:FMN adenylyltransferase, EC 2.7.7.2
   ATP + FMN → FAD + PPi  (cytosol_0)
   Genes: TBepi4208_CDS_974 and TBepi4208_CDS_974

Terpenoid backbone biosynthesis
1. ATP: 4-(Cytidine 5'-diphospho)-2-C-methyl-D-erythritol, EC 2.7.1.148
   4--cytidine5-diphospho-2-C-methyl-D-erythritol + ATP ⇌ 2-phospho-4--cytidine5-diphospho-2-C-methyl-D-erythritol + ADP  (cytosol_0)
   Genes: TBepi4208_CDS_947
2. 1-Deoxy-D-xylulose-5-phosphate isomeroreductase, EC 1.1.1.267
   NADP + 2-C-methyl-D-erythritol4-phosphate ⇌ H+ + 1-deoxy-D-xylulose5-phosphate + NADPH  (cytosol_0)
   Genes: TBepi4208_CDS_990

beta-Alanine metabolism
1. Pantoate beta alanine ligase AMP forming, EC 6.3.2.1
   beta-Alanine + ATP + Pantoate → AMP + PAN + PPi  (cytosol_0)
   Genes: TBepi4208_CDS_624
2. 3-Oxopropanoate:NAD+ oxidoreductase (decarboxylating,, EC 1.2.1.18
   NAD + CoA + 3-Oxopropanoate ⇌ CO2 + NADH + Acetyl-CoA  (cytosol_0)
   Genes: TBepi4208_CDS_37

Glycerolipid metabolism
1. Glycerol:NAD+ oxidoreductase, EC 1.1.1.1
   NAD + Glycerol ⇌ H+ + NADH + D-Glyceraldehyde  (cytosol_0)
   Genes: TBepi4208_CDS_69
2. D-Glyceraldehyde:NAD+ oxidoreductase, EC 1.2.1.3
   H2O + NAD + D-Glyceraldehyde → 2 H+ + NADH + Glycerate  (cytosol_0)
   Genes: TBepi4208_CDS_744 or TBepi4208_CDS_279 or TBepi4208_CDS_745 or TBepi4208_CDS_42

One carbon pool by folate
1. 5,10-methylenetetrahydrofolate:NADP+ oxidoreductase, EC 1.5.1.5
   NADP + 5-10-Methylenetetrahydrofolate ⇌ 5-10-Methenyltetrahydrofolate + NADPH  (cytosol_0)
   Genes: TBepi4208_CDS_346 and TBepi4208_CDS_346
2. 5,10-Methenyltetrahydrofolate 5-hydrolase(decyclizing), EC 3.5.4.9
   H2O + 5-10-Methenyltetrahydrofolate ⇌ 10-Formyltetrahydrofolate + H+  (cytosol_0)
   Genes: TBepi4208_CDS_346 and TBepi4208_CDS_346

Glutathione metabolism
1. membrane alanyl aminopeptidase, EC 3.4.13.3
   H2O + Cys-Gly ⇌ L-Cysteine + Glycine  (cytosol_0)
   Genes: TBepi4208_CDS_73 or (TBepi4208_CDS_7 or TBepi4208_CDS_544)

Porphyrin and chlorophyll metabolism
1. (S)-4-Amino-5-oxopentanoate 4,5-aminomutase, EC 5.4.3.8
   5-Aminolevulinate ⇌ L-Glutamate1-semialdehyde  (cytosol_0)
   Genes: TBepi4208_CDS_523
2. L-Glutamate:tRNA(Glu) ligase (AMP-forming), EC 6.1.1.24
   H+ + ATP + tRNA-Glu + L-Glutamate → AMP + L-Glutamyl-tRNA-Glu + PPi  (cytosol_0)
   Genes: TBepi4208_CDS_979

Carbon fixation in photosynthetic organisms
1. D-Fructose 6-phosphate:D-glyceraldehyde-3-phosphate glycolaldehyde, EC 2.2.1.1
   Glyceraldehyde3-phosphate + D-fructose-6-phosphate ⇌ D-Erythrose4-phosphate + D-Xylulose5-phosphate  (cytosol_0)
   Genes: TBepi4208_CDS_774
2. Sedoheptulose 1,7-bisphosphate D-glyceraldehyde-3-phosphate-lyase, EC 4.1.2.13
   Sedoheptulose 1,7-bisphosphate ⇌ D-Erythrose4-phosphate + Glycerone-phosphate  (cytosol_0)
   Genes: TBepi4208_CDS_370

Tyrosine metabolism
1. L-Tyrosine carboxy-lyase, EC 4.1.1.28
   H+ + L-Tyrosine → Tyramine + CO2  (cytosol_0)
   Genes: TBepi4208_CDS_500

ATP biosynthesis
1. ATP synthase (four protons for one ATP), EC 3.6.3.14
   4 H+ [extracellular_0] + Phosphate [cytosol_0] + ADP [cytosol_0] ⇌ ATP [cytosol_0] + 3 H+ [cytosol_0] + H2O [cytosol_0]
   Genes: unknown genes and TBepi4208_CDS_287 and TBepi4208_CDS_288 and TBepi4208_CDS_289 and unknown gene and TBepi4208_CDS_286

sedoheptulose bisphosphate bypass
1. ATP:Sedoheptulose 7-phosphate 1-phosphotransferase, EC 2.7.1.11
   Sedoheptulose7-phosphate + ATP ⇌ ADP + Sedoheptulose 1,7-bisphosphate  (cytosol_0)
   Genes: TBepi4208_CDS_120

Fatty Acid Degradation
1. (S)-3-Hydroxybutanoyl-CoA hydro-lyase, EC 4.2.1.17
   (S)-3-Hydroxybutyryl-CoA ⇌ Crotonyl-CoA + H2O  (cytosol_0)
   Genes: TBepi4208_CDS_693

aerobic respiration I (cytochrome c)
1. NADH dehydrogenase (ubiquinone-8 ), EC 1.6.5.3
   H+ + Ubiquinone-8 + NADH → Ubiquinol-8 + NAD  (cytosol_0)
   Genes: TBepi4208_CDS_498
2. succinate dehydrogenase (irreversible), EC 1.3.99.1
   Succinate + Ubiquinone-8 ⇌ Ubiquinol-8 + Fumarate  (cytosol_0)
   Genes: (TBepi4208_CDS_963 and TBepi4208_CDS_964) or TBepi4208_CDS_964

Nitrogen metabolism
1. Carbonic acid hydro-lyase, EC 4.2.1.1
   H+ + H2CO3 ⇌ H2O + CO2  (cytosol_0)
   Genes: TBepi4208_CDS_994
2. carbamate hydro-lyase, EC 4.2.1.104
   2 H+ + Carbamate ⇌ NH3 + CO2  (cytosol_0)
   Genes: unknown gene

superpathway of histidine, purine, and pyrimidine biosynthesis
1. dihydoorotic acid dehydrogenase (quinone8), EC 1.3.3.1
   Ubiquinone-8 + S-Dihydroorotate → Ubiquinol-8 + Orotate  (cytosol_0)
   Genes: TBepi4208_CDS_51 and TBepi4208_CDS_52

Starch and sucrose metabolism
1. alpha-D-Glucoside glucohydrolase, EC 3.2.1.20
   Maltose + H2O → 2 D-Glucose  (cytosol_0)
   Genes: TBepi4208_CDS_427

Thiamine metabolism
1. ATP:thiamin-phosphate phosphotransferase, EC 2.7.4.16
   Thiamine phosphate + ATP ⇌ ADP + TPP  (cytosol_0)
   Genes: TBepi4208_CDS_166

enterobacterial common antigen biosynthesis
1. UDP-N-acetylglucosamine:undecaprenylphosphate N-acetylglucosamine -1-phosphate transferase, EC 2.7.8.33
   UDP-N-acetylglucosamine + Undecaprenylphosphate ⇌ UMP + Undecaprenyl diphospho N-acetyl-glucosamine  (cytosol_0)
   Genes: TBepi4208_CDS_252

Carbon fixation pathways in prokaryotes
1. Succinate:(acceptor) oxidoreductase, EC 1.3.99.1
   FADH2 + Fumarate → Succinate + FAD  (cytosol_0)
   Genes: TBepi4208_CDS_963 and unknown gene and TBepi4208_CDS_964

(aminomethyl)phosphonate degradation
1. Pyrophosphate phosphohydrolase, EC 3.6.1.1
   H2O + PPi → 2 H+ + 2 Phosphate  (cytosol_0)
   Genes: TBepi4208_CDS_627

aminopropanol phosphate biosynthesis II
1. L-2-amino-3-oxobutanoate decarboxylation (spontaneous)
   L-2-Amino-acetoacetate + H+ → Aminoacetone + CO2  (cytosol_0)
   Genes: unknown gene

Tropane, piperidine and pyridine alkaloid biosynthesis
1. 2-Aminoadipate 6-semialdehyde, EC 1.4.1.18
   2-Aminoadipate 6-semialdehyde → delta1-Piperideine-6-L-carboxylate + H+ + H2O  (cytosol_0)
   Genes: unknown gene

Lysine degradation
1. 6-Amino-2-oxohexanoate cyclation
   2-Oxo-6-aminocaproate → delta1-Piperideine-2-carboxylate + H+ + H2O  (cytosol_0)
   Genes: unknown gene